1380767.3 (emmamglass/PATHGENN): Transport
Organism: Campylobacter jejuni subsp. jejuni 00-2426
35 reactions.
The model file names no subsystems; reactions are grouped by the subsystem or pathway that their identifiers have in BiGG, VMH, KEGG or MetaCyc, so a group may be only a fragment of its pathway.

1. L-isoleucine transport via diffusion (extracellular to periplasm)
   L-Isoleucine [extracellular] -> L-Isoleucine [cytosol]

2. magnesium transport in/out via permease (no H+), EC 1.A.35.-.-
   Mg [extracellular] -> Mg [cytosol]

3. L-cysteine transport via diffusion (extracellular to periplasm)
   L-Cysteine [extracellular] -> L-Cysteine [cytosol]

4. Riboflavin permease
   Riboflavin [extracellular] -> Riboflavin [cytosol]

5. Potassium uptake, EC 1.A.1.-.-
   K+ [extracellular] -> K+ [cytosol]

6. cobalt (Co+2) transport via diffusion (extracellular to periplasm)
   Co2+ [extracellular] -> Co2+ [cytosol]

7. L-tyrosine transport via diffusion (extracellular to periplasm)
   L-Tyrosine [extracellular] -> L-Tyrosine [cytosol]

8. Nicotinamide Transport
   Nicotinamide [extracellular] -> Nicotinamide [cytosol]

9. L-histidine transport via diffusion (extracellular to periplasm)
   L-Histidine [extracellular] -> L-Histidine [cytosol]

10. L-threonine transport via diffusion (extracellular to periplasm)
   L-Threonine [extracellular] -> L-Threonine [cytosol]

11. TRANS-RXN0-240.cp
   BIOT [extracellular] -> BIOT [cytosol]

12. L-arginine transport via diffusion (extracellular to periplasm)
   L-Arginine [extracellular] -> L-Arginine [cytosol]

13. L-methionine transport via diffusion (extracellular to periplasm)
   L-Methionine [extracellular] -> L-Methionine [cytosol]

14. Pantothenate transport via diffusion (extracellular to periplasm)
   PAN [extracellular] -> PAN [cytosol]

15. Vitamin B6 Transport (Plasma Membrane)
   Pyridoxol [extracellular] -> Pyridoxol [cytosol]

16. tryptophan uptake
   L-Tryptophan [extracellular] -> L-Tryptophan [cytosol]

17. phosphate transport via diffusion (extracellular to periplasm)
   Phosphate [extracellular] -> Phosphate [cytosol]

18. cytosine transport via diffusion (extracellular to periplasm)
   Cytosine [extracellular] -> Cytosine [cytosol]

19. Folate Transport (Plasma Membrane)
   Folate [extracellular] -> Folate [cytosol]

20. L-lysine transport via diffusion (extracellular to periplasm)
   L-Lysine [extracellular] -> L-Lysine [cytosol]

21. chloride (Cl-1) transport via diffusion (extracellular to periplasm)
   Cl- [extracellular] -> Cl- [cytosol]

22. L-Valine Transport In Via Sodium Symport
   L-Valine [extracellular] + Na+ [extracellular] -> L-Valine [cytosol] + Na+ [cytosol]

23. manganese transport in via permease (no H+)
   Mn2+ [extracellular] -> Mn2+ [cytosol]

24. Trans-Rxnbwi-115362.Ce.Maizeexp.Val_Val
   L-Valine [extracellular] -> L-Valine [cytosol]

25. Hypoxanthine transport via diffusion (extracellular to periplasm)
   HYXN [extracellular] -> HYXN [cytosol]

26. calcium (Ca+2) transport via diffusion (extracellular to periplasm)
   Ca2+ [extracellular] -> Ca2+ [cytosol]

27. L-leucine transport via diffusion (extracellular to periplasm)
   L-Leucine [extracellular] -> L-Leucine [cytosol]

28. aspartate-glutamate peroxisomal shuttle
   L-Glutamate [extracellular] + L-Aspartate [extracellular] -> L-Glutamate [cytosol] + L-Aspartate [cytosol]

29. L-serine via sodium symport (periplasm)
   L-Serine [extracellular] + Na+ [extracellular] -> L-Serine [cytosol] + Na+ [cytosol]

30. Na+/Proline-L Symporter
   L-Proline [extracellular] + Na+ [extracellular] -> L-Proline [cytosol] + Na+ [cytosol]

31. L-glutamine transport via diffusion (extracellular to periplasm)
   L-Glutamine [extracellular] -> L-Glutamine [cytosol]

32. Trans-Rxnbwi-115362.Ce.Maizeexp.Gly_Gly
   Glycine [extracellular] -> Glycine [cytosol]

33. D-Glucose Transport Via Pep:Pyr Pts
   D-Glucose [extracellular] + Phosphoenolpyruvate [cytosol] -> Pyruvate [cytosol] + D-glucose-6-phosphate [cytosol]

34. L-phenylalanine transport via diffusion (extracellular to periplasm)
   L-Phenylalanine [extracellular] -> L-Phenylalanine [cytosol]

35. Trans-Rxnbwi-115362.Ce.Maizeexp.Asn_Asn
   L-Asparagine [extracellular] -> L-Asparagine [cytosol]